One subsystem of Prokaryote_Universal (emmamglass/reconstructor), a genome-scale metabolic model of an organism or community that the file does not name: 4778 reactions (part 7 of 19).
The model file names no subsystems; reactions are grouped by the subsystem or pathway that their identifiers have in BiGG, VMH, KEGG or MetaCyc, so a group may be only a fragment of its pathway.

1677. deoxyuridine transport via diffusion (extracellular to periplasm)
   Deoxyuridine [extracellular] <-> Deoxyuridine [cytosol]

1678. Transport Of Deoxyuridine, Extracellular
   H+ [extracellular] + Deoxyuridine [extracellular] <-> H+ [cytosol] + Deoxyuridine [cytosol]

1679. Trans-Rxnavi-26458.Ce.Brachyexp.Deoxyuridine_Deoxyuridine
   Deoxyuridine [extracellular] <-> Deoxyuridine [cytosol]

1680. transport of deoxyuridine [extraorganism-cytosol](secondary symport)
   H+ [extracellular] + Deoxyuridine [extracellular] <-> H+ [cytosol] + Deoxyuridine [cytosol]

1681. ethanesulfonate transport via ABC system (periplasm)
   H2O [extracellular] + ATP [cytosol] + ethanesulfonate [extracellular] -> ADP [cytosol] + Phosphate [cytosol] + H+ [cytosol] + ethanesulfonate [cytosol]

1682. fatty-acid-CoA ligase (decanoate transport via vectoral Co-A coupling), EC 6.2.1.3
   ATP [cytosol] + CoA [extracellular] + Decanoate [extracellular] -> PPi [cytosol] + AMP [cytosol] + H+ [cytosol] + Decanoyl-CoA [cytosol]

1683. Intracellular_Decanoyl_CoA_transport
   Decanoyl-CoA [extracellular] <-> Decanoyl-CoA [cytosol]

1684. Intracellular_Decanoyl_CoA_transport
   Decanoyl-CoA [extracellular] <-> Decanoyl-CoA [cytosol]

1685. fatty-acid-CoA ligase (dodecanoate transport via vectoral Co-A coupling), EC 6.2.1.3
   ATP [cytosol] + CoA [extracellular] + ddca [extracellular] -> PPi [cytosol] + AMP [cytosol] + H+ [cytosol] + Lauroyl-CoA [cytosol]

1686. Intracellular_Lauroyl_CoA_transport
   Lauroyl-CoA [extracellular] <-> Lauroyl-CoA [cytosol]

1687. Intracellular_Lauroyl_CoA_transport
   Lauroyl-CoA [extracellular] <-> Lauroyl-CoA [cytosol]

1688. fatty-acid-CoA ligase (tetradecanoate transport via vectoral Co-A coupling), EC 6.2.1.3
   ATP [cytosol] + CoA [extracellular] + Myristic acid [extracellular] -> PPi [cytosol] + AMP [cytosol] + H+ [cytosol] + Myristoyl-CoA [cytosol]

1689. Intracellular_Tetradecanoyl_CoA_transport
   Myristoyl-CoA [extracellular] <-> Myristoyl-CoA [cytosol]

1690. Intracellular_Tetradecanoyl_CoA_transport
   Myristoyl-CoA [extracellular] <-> Myristoyl-CoA [cytosol]

1691. fatty-acid-CoA ligase (tetradecenoate transport via vectoral Co-A coupling), EC 6.2.1.3
   ATP [cytosol] + CoA [extracellular] + tetradecenoate [extracellular] <-> PPi [cytosol] + AMP [cytosol] + Tetradecenoyl-CoA [cytosol]

1692. fatty acid peroxisomal transport via ABC system
   H2O [extracellular] + ATP [cytosol] + Tetradecenoyl-CoA [extracellular] <-> ADP [cytosol] + Phosphate [cytosol] + H+ [cytosol] + Tetradecenoyl-CoA [cytosol]

1693. fatty-acid-CoA ligase (hexadecanoate transport via vectoral Co-A coupling), EC 6.2.1.3
   ATP [cytosol] + CoA [extracellular] + Palmitate [extracellular] -> PPi [cytosol] + AMP [cytosol] + H+ [cytosol] + Palmitoyl-CoA [cytosol]

1694. Intracellular_Palmitoyl_CoA_transport
   Palmitoyl-CoA [extracellular] <-> Palmitoyl-CoA [cytosol]

1695. Intracellular_Palmitoyl_CoA_transport
   Palmitoyl-CoA [extracellular] <-> Palmitoyl-CoA [cytosol]

1696. Intracellular_Palmitoyl_CoA_transport
   Palmitoyl-CoA [extracellular] <-> Palmitoyl-CoA [cytosol]

1697. Intracellular_Palmitoyl_CoA_transport
   Palmitoyl-CoA [extracellular] <-> Palmitoyl-CoA [cytosol]

1698. fatty-acid-CoA ligase (hexadecenoate transport via vectoral Co-A coupling), EC 6.2.1.3
   ATP [cytosol] + CoA [extracellular] + hexadecenoate [extracellular] <-> PPi [cytosol] + AMP [cytosol] + Hexadecenoyl-CoA [cytosol]

1699. fatty-acid-CoA ligase (octadecanoate transport via vectoral Co-A coupling), EC 6.2.1.3
   ATP [cytosol] + CoA [extracellular] + ocdca [extracellular] -> PPi [cytosol] + AMP [cytosol] + H+ [cytosol] + strcoa [cytosol]

1700. fatty-acid-CoA ligase (octadecenoate transport via vectoral Co-A coupling), EC 6.2.1.3
   ATP [cytosol] + CoA [extracellular] + octadecenoate [extracellular] <-> PPi [cytosol] + AMP [cytosol] + Octadecenoyl-CoA [cytosol]

1701. fatty-acid-CoA ligase (hexanoate transport via vectoral Co-A coupling), EC 6.2.1.3
   ATP [cytosol] + CoA [extracellular] + Hexanoate [extracellular] -> PPi [cytosol] + AMP [cytosol] + H+ [cytosol] + Hexanoyl-CoA [cytosol]

1702. IntracellularHexanoyl_CoA_transport
   Hexanoyl-CoA [extracellular] <-> Hexanoyl-CoA [cytosol]

1703. IntracellularHexanoyl_CoA_transport
   Hexanoyl-CoA [extracellular] <-> Hexanoyl-CoA [cytosol]

1704. fatty-acid-CoA ligase (octanoate transport via vectoral Co-A coupling), EC 6.2.1.3
   ATP [cytosol] + CoA [extracellular] + octanoate [extracellular] -> PPi [cytosol] + AMP [cytosol] + H+ [cytosol] + Octanoyl-CoA [cytosol]

1705. Intracellular_Octanoyl_CoA_transport
   Octanoyl-CoA [extracellular] <-> Octanoyl-CoA [cytosol]

1706. Intracellular_Octanoyl_CoA_transport
   Octanoyl-CoA [extracellular] <-> Octanoyl-CoA [cytosol]

1707. formaldehyde transport via diffusion (extracellular to periplasm)
   Formaldehyde [extracellular] <-> Formaldehyde [cytosol]

1708. formaldehyde transport via diffusion (periplasm)
   Formaldehyde [extracellular] <-> Formaldehyde [cytosol]

1709. formaldehyde transport via diffusion
   Formaldehyde [extracellular] <-> Formaldehyde [cytosol]

1710. formate dehydrogenase (quinone-8) (periplasm), EC 1.2.2.1
   Formate [extracellular] + 2 H+ [extracellular] + Ubiquinone-8 [extracellular] -> CO2 [cytosol] + H+ [cytosol] + Ubiquinol-8 [cytosol]

1711. Formate Dehydrogenase (menaquinone-8) (periplasm), EC 1.2.2.1
   Formate [extracellular] + 2 H+ [extracellular] + Menaquinone 8 [extracellular] -> CO2 [cytosol] + H+ [cytosol] + Menaquinol 8 [cytosol]

1712. Hydrogenase (menaquinone8: 2 protons) (periplasm), EC 1.18.99.1
   2 H+ [extracellular] + H2 [extracellular] + Menaquinone 8 [extracellular] <-> 2 H+ [cytosol] + Menaquinol 8 [cytosol]

1713. NADH dehydrogenase (menaquinone-8 & 3 protons) (periplasm), EC 1.6.5.3
   NADH [cytosol] + 4 H+ [extracellular] + Menaquinone 8 [extracellular] <-> NAD [cytosol] + 3 H+ [cytosol] + Menaquinol 8 [cytosol]

1714. Hydrogenase (menaquinone8: 2 protons), EC 1.18.99.1
   2 H+ [extracellular] + H2 [extracellular] + Menaquinone 8 [extracellular] <-> 2 H+ [cytosol] + Menaquinol 8 [cytosol]

1715. NADH dehydrogenase (menaquinone-8 & 2 protons), EC 1.6.5.3
   NADH [cytosol] + 3 H+ [extracellular] + Menaquinone 8 [extracellular] <-> NAD [cytosol] + 2 H+ [cytosol] + Menaquinol 8 [cytosol]

1716. NADH dehydrogenase (menaquinone-8 & 3 protons), EC 1.6.5.3
   NADH [cytosol] + 4 H+ [extracellular] + Menaquinone 8 [extracellular] <-> NAD [cytosol] + 3 H+ [cytosol] + Menaquinol 8 [cytosol]

1717. iron (II) transport via ABC system (periplasm)
   H2O [extracellular] + ATP [cytosol] + Fe2+ [extracellular] -> ADP [cytosol] + Phosphate [cytosol] + H+ [cytosol] + Fe2+ [cytosol]

1718. iron (III) transport via ABC system (periplasm to cytoplasm), EC 3.6.3.30, 7.2.2.e
   H2O [extracellular] + ATP [cytosol] + fe3 [extracellular] -> ADP [cytosol] + Phosphate [cytosol] + H+ [cytosol] + fe3 [cytosol]

1719. ferric 2,3-dihydroxybenzoylserine transport via ABC system (periplasm)
   H2O [extracellular] + ATP [cytosol] + ferric 2,3-dihydroxybenzoylserine [extracellular] <-> ADP [cytosol] + Phosphate [cytosol] + H+ [cytosol] + ferric 2,3-dihydroxybenzoylserine [cytosol]

1720. ferric 2,3-dihydroxybenzoylserine transport via ton system (extracellular)
   H+ [extracellular] + ferric 2,3-dihydroxybenzoylserine [extracellular] <-> H+ [cytosol] + ferric 2,3-dihydroxybenzoylserine [cytosol]

1721. RXN0-1721.ce
   ferric 2,3-dihydroxybenzoylserine [extracellular] <-> ferric 2,3-dihydroxybenzoylserine [cytosol]

1722. ferric-dicitrate transport via ABC system (periplasm)
   H2O [extracellular] + ATP [cytosol] + Fe(III)hydroxamate [extracellular] <-> ADP [cytosol] + Phosphate [cytosol] + H+ [cytosol] + Fe(III)hydroxamate [cytosol]

1723. Fe(III)hydroxamine transport via ton system (extracellular)
   H+ [extracellular] + Fe(III)hydroxamate [extracellular] <-> H+ [cytosol] + Fe(III)hydroxamate [cytosol]

1724. Fe(III)hydroxamate unloaded secretion
   H+ [extracellular] + Fe(III)hydoxamate, unloaded [extracellular] <-> H+ [cytosol] + Fe(III)hydoxamate, unloaded [cytosol]

1725. Fe(III)hydroxamate unloaded secretion (extracellular)
   H+ [extracellular] + Fe(III)hydoxamate, unloaded [extracellular] <-> H+ [cytosol] + Fe(III)hydoxamate, unloaded [cytosol]

1726. ferrichrome transport via ABC system (periplasm)
   H2O [extracellular] + ATP [cytosol] + Ferrichrome [extracellular] -> ADP [cytosol] + Phosphate [cytosol] + H+ [cytosol] + Ferrichrome [cytosol]

1727. ferrichrome (minus Fe) secretion (to extracellular)
   H+ [extracellular] + Ferrichrome minus Fe(III) [extracellular] <-> H+ [cytosol] + Ferrichrome minus Fe(III) [cytosol]

1728. ferrichrome (minus Fe) secretion (to periplasm)
   H+ [extracellular] + Ferrichrome minus Fe(III) [extracellular] <-> H+ [cytosol] + Ferrichrome minus Fe(III) [cytosol]

1729. Fe-enterobactin transport via ABC system (periplasm)
   H2O [extracellular] + ATP [cytosol] + Fe-enterochlin [extracellular] -> ADP [cytosol] + Phosphate [cytosol] + H+ [cytosol] + Fe-enterochlin [cytosol]

1730. enterochelin transport (secretion periplasm)
   H+ [extracellular] + Enterobactin [extracellular] <-> H+ [cytosol] + Enterobactin [cytosol]

1731. enterochelin transport (secretion)
   H+ [extracellular] + Enterobactin [extracellular] <-> H+ [cytosol] + Enterobactin [cytosol]

1732. Transport Of Enterobactin
   Enterobactin [extracellular] <-> Enterobactin [cytosol]

1733. TRANS-RXN0-496.cp
   Enterobactin [extracellular] <-> Enterobactin [cytosol]

1734. ferroxamine (minus Fe3) secretion (to extracellular)
   H+ [extracellular] + ferroxamine minus Fe(3) [extracellular] <-> H+ [cytosol] + ferroxamine minus Fe(3) [cytosol]

1735. ferroxamine (minus Fe3) secretion (to periplasm)
   H+ [extracellular] + ferroxamine minus Fe(3) [extracellular] <-> H+ [cytosol] + ferroxamine minus Fe(3) [cytosol]

1736. Fructoselysine transport via proton symport (periplasm)
   H+ [extracellular] + fructoselysine [extracellular] <-> H+ [cytosol] + fructoselysine [cytosol]

1737. fructoselysine transporter via diffusion (extracellular)
   fructoselysine [extracellular] <-> fructoselysine [cytosol]

1738. TRANS-RXN0-417.cp
   fructoselysine [extracellular] <-> fructoselysine [cytosol]

1739. Fructose transport via PEP:Pyr PTS (f6p generating) (periplasm)
   Phosphoenolpyruvate [cytosol] + D-Fructose [extracellular] -> Pyruvate [cytosol] + D-fructose-6-phosphate [cytosol]

1740. D-fructose transport via PEP:Pyr PTS (periplasm)
   Phosphoenolpyruvate [cytosol] + D-Fructose [extracellular] -> Pyruvate [cytosol] + D-fructose-1-phosphate [cytosol]

1741. D-fructose transport via diffusion (extracellular to periplasm)
   D-Fructose [extracellular] <-> D-Fructose [cytosol]

1742. D-fructose transport in via proton symport
   H+ [extracellular] + D-Fructose [extracellular] <-> H+ [cytosol] + D-Fructose [cytosol]

1743. Low-affinity glucose transporter HXT1
   D-Fructose [extracellular] <-> D-Fructose [cytosol]

1744. D-fructuronate transport via proton symport, reversible (periplasm)
   H+ [extracellular] + D-Fructuronate [extracellular] <-> H+ [cytosol] + D-Fructuronate [cytosol]

1745. D-fructuronate transport via diffusion (extracellular)
   D-Fructuronate [extracellular] <-> D-Fructuronate [cytosol]

1746. sn-glycerol-3-phosphocholine transport via ABC system (periplasm)
   H2O [extracellular] + ATP [cytosol] + Glycerophosphocholine [extracellular] -> ADP [cytosol] + Phosphate [cytosol] + H+ [cytosol] + Glycerophosphocholine [cytosol]

1747. glycero-3-phosphocholine transport via diffusion (extracellular to periplasm)
   Glycerophosphocholine [extracellular] <-> Glycerophosphocholine [cytosol]

1748. glycero-3-phosphocholine transport (extracellular to cytosol)
   Glycerophosphocholine [extracellular] <-> Glycerophosphocholine [cytosol]

1749. sn-glycerol-3-phosphoethanolamine transport via ABC system (periplasm)
   H2O [extracellular] + ATP [cytosol] + Glycerophosphoethanolamine [extracellular] -> ADP [cytosol] + Phosphate [cytosol] + H+ [cytosol] + Glycerophosphoethanolamine [cytosol]

1750. glycero-3-phosphoethanolamine transport via diffusion (extracellular to periplasm)
   Glycerophosphoethanolamine [extracellular] <-> Glycerophosphoethanolamine [cytosol]

1751. sn-glycerol-3-phosphoglycerol transport via ABC system (periplasm)
   H2O [extracellular] + ATP [cytosol] + Glycerophosphoglycerol [extracellular] -> ADP [cytosol] + Phosphate [cytosol] + H+ [cytosol] + Glycerophosphoglycerol [cytosol]

1752. glycerophoglycerol transport via diffusion (extracellular to periplasm)
   Glycerophosphoglycerol [extracellular] <-> Glycerophosphoglycerol [cytosol]

1753. sn-glycerol-3-phosphoethanolamine transport via ABC system (periplasm)
   H2O [extracellular] + ATP [cytosol] + sn-glycero-3-Phospho-1-inositol [extracellular] -> ADP [cytosol] + Phosphate [cytosol] + H+ [cytosol] + sn-glycero-3-Phospho-1-inositol [cytosol]

1754. glycero-3-phospho-1-inositol transport via diffusion (extracellular to periplasm)
   sn-glycero-3-Phospho-1-inositol [extracellular] <-> sn-glycero-3-Phospho-1-inositol [cytosol]

1755. glycero-3-phospho-1-inositol transport (extracellular to cytosol)
   sn-glycero-3-Phospho-1-inositol [extracellular] <-> sn-glycero-3-Phospho-1-inositol [cytosol]

1756. sn-glycerol-3-phosphoserine transport via ABC system (periplasm)
   H2O [extracellular] + ATP [cytosol] + Glycerophosphoserine [extracellular] -> ADP [cytosol] + Phosphate [cytosol] + H+ [cytosol] + Glycerophosphoserine [cytosol]

1757. glycerophosphserine transport via diffusion (extracellular to periplasm)
   Glycerophosphoserine [extracellular] <-> Glycerophosphoserine [cytosol]

1758. D-galactose 1-phosphate transport via diffusion (extracellular to periplasm)
   D-Galactose 1-phosphate [extracellular] <-> D-Galactose 1-phosphate [cytosol]

1759. D-galactose transport via ABC system (periplasm)
   H2O [extracellular] + ATP [cytosol] + Galactose [extracellular] -> ADP [cytosol] + Phosphate [cytosol] + H+ [cytosol] + Galactose [cytosol]

1760. beta D-galactose transport via diffusion (extracellular to periplasm)
   beta D-Galactose [extracellular] <-> beta D-Galactose [cytosol]

1761. Rxn0-1683.Ce.Maizeexp.Galactose_Galactose
   beta D-Galactose [extracellular] <-> beta D-Galactose [cytosol]

1762. TRANS-RXN-21.cp
   H+ [extracellular] + beta D-Galactose [extracellular] <-> H+ [cytosol] + beta D-Galactose [cytosol]

1763. Trans-Rxnavi-26524.Ce.Brachyexp.Galactose_Galactose
   H+ [extracellular] + beta D-Galactose [extracellular] <-> H+ [cytosol] + beta D-Galactose [cytosol]

1764. Trans-Rxnbwi-115506.Cd.Maizeexp.Galactose_Galactose
   beta D-Galactose [extracellular] <-> beta D-Galactose [cytosol]

1765. Trans-Rxn0-227.Cp
   H+ [extracellular] + L-Galactonate [extracellular] <-> H+ [cytosol] + L-Galactonate [cytosol]

1766. L-galactonate transport via diffusion (extracellular to periplasm)
   L-Galactonate [extracellular] <-> L-Galactonate [cytosol]

1767. D-galactonate transport via proton symport (periplasm)
   H+ [extracellular] + D-Galactonate [extracellular] <-> H+ [cytosol] + D-Galactonate [cytosol]

1768. D-galactonate transport via diffusion (extracellular to periplasm)
   D-Galactonate [extracellular] <-> D-Galactonate [cytosol]

1769. D-galactonate transport via proton symport, reversible
   H+ [extracellular] + D-Galactonate [extracellular] <-> H+ [cytosol] + D-Galactonate [cytosol]

1770. Galactitol transport via PEP:Pyr PTS (periplasm)
   Phosphoenolpyruvate [cytosol] + Dulcose [extracellular] -> Pyruvate [cytosol] + Galactitol 1-phosphate [cytosol]

1771. Galactitol transport via diffusion (extracellular to periplasm)
   Dulcose [extracellular] <-> Dulcose [cytosol]

1772. Trans-Rxnavi-26524.Ce.Brachyexp.Galactitol_Galactitol
   H+ [extracellular] + Dulcose [extracellular] <-> H+ [cytosol] + Dulcose [cytosol]

1773. Trans-Rxnavi-26433.Ce.Brachyexp.Galactitol_Galactitol
   Dulcose [extracellular] <-> Dulcose [cytosol]

1774. D-glucosamine transport via diffusion (extracellular to periplasm)
   GLUM [extracellular] <-> GLUM [cytosol]

1775. D-Glucosamine transport via proton antiport
   H+ [extracellular] + GLUM [extracellular] <-> H+ [cytosol] + GLUM [cytosol]

1776. D-glucose transport via ABC system (periplasm), EC 7.5.2.-
   H2O [extracellular] + ATP [cytosol] + D-Glucose [extracellular] -> ADP [cytosol] + Phosphate [cytosol] + D-Glucose [cytosol] + H+ [cytosol]

1777. Glucose dehydrogenase (ubiquinone-8 as acceptor) (periplasm)
   H2O [extracellular] + D-Glucose [extracellular] + Ubiquinone-8 [extracellular] -> H+ [cytosol] + GLCN [cytosol] + Ubiquinol-8 [cytosol]

1778. D-glucose transport via PEP:Pyr PTS (periplasm)
   D-Glucose [extracellular] + Phosphoenolpyruvate [cytosol] -> Pyruvate [cytosol] + D-glucose-6-phosphate [cytosol]

1779. D-glucuronate 1-phosphate transport via diffusion (extracellular to periplasm)
   D-Glucuronate 1-phosphate [extracellular] <-> D-Glucuronate 1-phosphate [cytosol]

1780. L-glutamine transport via ABC system (periplasm), EC 3.6.3.21, 7.4.2.1
   H2O [extracellular] + ATP [cytosol] + L-Glutamine [extracellular] -> ADP [cytosol] + Phosphate [cytosol] + L-Glutamine [cytosol] + H+ [cytosol]

1781. L-glutamate transport via ABC system (periplasm), EC 3.6.3.21
   H2O [extracellular] + ATP [cytosol] + L-Glutamate [extracellular] -> ADP [cytosol] + Phosphate [cytosol] + L-Glutamate [cytosol] + H+ [cytosol]

1782. Glyceraldehyde transport via diffusion (extracellular to periplasm)
   D-Glyceraldehyde [extracellular] <-> D-Glyceraldehyde [cytosol]

1783. Glyceraldehyde facilitated diffusion (periplasm)
   D-Glyceraldehyde [extracellular] <-> D-Glyceraldehyde [cytosol]

1784. Rxn0-1683.Ce.Maizeexp.Glycerald_Glycerald
   D-Glyceraldehyde [extracellular] <-> D-Glyceraldehyde [cytosol]

1785. Trans-Rxnavi-26524.Ce.Brachyexp.Glycerald_Glycerald
   H+ [extracellular] + D-Glyceraldehyde [extracellular] <-> H+ [cytosol] + D-Glyceraldehyde [cytosol]

1786. Trans-Rxnbwi-115506.Cd.Maizeexp.Glycerald_Glycerald
   D-Glyceraldehyde [extracellular] <-> D-Glyceraldehyde [cytosol]

1787. Glycine betaine transport via ABC system (periplasm), EC 3.A.1.12.-
   H2O [extracellular] + ATP [cytosol] + BET [extracellular] -> ADP [cytosol] + Phosphate [cytosol] + H+ [cytosol] + BET [cytosol]

1788. Glycerol-2-phosphate transport via diffusion (extracellular to periplasm)
   Glycerol 2-phosphate [extracellular] <-> Glycerol 2-phosphate [cytosol]

1789. Glycerol 2-phosphate transport via proton symport
   H+ [extracellular] + Glycerol 2-phosphate [extracellular] <-> H+ [cytosol] + Glycerol 2-phosphate [cytosol]

1790. sn-Glycerol 3-phosphate transport via ABC system (periplasm), EC 3.6.3.20, 7.6.2.j
   H2O [extracellular] + ATP [cytosol] + Glycerol-3-phosphate [extracellular] -> ADP [cytosol] + Phosphate [cytosol] + H+ [cytosol] + Glycerol-3-phosphate [cytosol]

1791. D-glycerate transport via proton symport, reversible (periplasm)
   H+ [extracellular] + Glycerate [extracellular] <-> H+ [cytosol] + Glycerate [cytosol]

1792. D-glycerate transport via diffusion (extracellular to periplasm)
   Glycerate [extracellular] <-> Glycerate [cytosol]

1793. D-glycerate transport (proton symport)
   H+ [extracellular] + Glycerate [extracellular] <-> H+ [cytosol] + Glycerate [cytosol]

1794. Glyceric Acid Transporter
   Glycerate [extracellular] <-> Glycerate [cytosol]

1795. D-glycerate transport via diffusion
   Glycerate [extracellular] <-> Glycerate [cytosol]

1796. D-glycerate transport via diffusion
   Glycerate [extracellular] <-> Glycerate [cytosol]

1797. D-glycerate transport via diffusion
   Glycerate [extracellular] <-> Glycerate [cytosol]

1798. glutathione (ox) transport via diffusion (extracellular to periplasm)
   Oxidized glutathione [extracellular] <-> Oxidized glutathione [cytosol]

1799. Transport Of Oxidized Glutathione, Extracellular
   Oxidized glutathione [extracellular] <-> Oxidized glutathione [cytosol]

1800. Transport of oxidized glutathione
   Oxidized glutathione [extracellular] <-> Oxidized glutathione [cytosol]

1801. Transport of oxidized glutathione
   Oxidized glutathione [extracellular] <-> Oxidized glutathione [cytosol]

1802. glutathione export via ABC system (cytoplasm to periplasm), EC 3.6.3.M9
   H2O [extracellular] + ATP [cytosol] + GSH [extracellular] -> ADP [cytosol] + Phosphate [cytosol] + GSH [cytosol] + H+ [cytosol]

1803. glutathione transport via diffusion (extracellular to periplasm)
   GSH [extracellular] <-> GSH [cytosol]

1804. Trans-Rxnbwi-115404.Ce
   GSH [extracellular] <-> GSH [cytosol]

1805. Glutathione transport via proton symport
   GSH [extracellular] + H+ [extracellular] <-> GSH [cytosol] + H+ [cytosol]

1806. TRANS-RXNBWI-115404.ce
   GSH [extracellular] <-> GSH [cytosol]

1807. TRANS-RXNBWI-115404.ce
   GSH [extracellular] <-> GSH [cytosol]

1808. Reduced glutathione via ABC system (periplasm), EC 7.4.2.i
   H2O [extracellular] + ATP [cytosol] + GSH [extracellular] -> ADP [cytosol] + Phosphate [cytosol] + GSH [cytosol] + H+ [cytosol]

1809. hydrogen peroxide transport via diffusion (external)
   H2O2 [extracellular] <-> H2O2 [cytosol]

1810. H2O transport via diffusion (extracellular to periplasm)
   H2O [extracellular] <-> H2O [cytosol]

1811. H2O transport via diffusion (periplasm)
   H2O [extracellular] <-> H2O [cytosol]

1812. hydrogen transport via diffusion (extracellular to periplasm)
   H2 [extracellular] <-> H2 [cytosol]

1813. hydrogen transport diffusion (periplasm)
   H2 [extracellular] <-> H2 [cytosol]

1814. Ech Hydrogenase
   3 H+ [extracellular] + 2 ferredoxin (reduced) 2[4Fe-4S] [extracellular] <-> H+ [cytosol] + H2 [cytosol] + 2 ferredoxin (oxidized) 2[4Fe-4S] [cytosol]

1815. hydrogen transport
   H2 [extracellular] <-> H2 [cytosol]

1816. EX_h2_e
   H2 [extracellular] <-> H2 [cytosol]

1817. EX_h2_e
   H2 [extracellular] <-> H2 [cytosol]

1818. Transport Of 3-Hydroxy-Trans-Cinnamate
   H+ [extracellular] + 3-Coumaric acid [extracellular] <-> H+ [cytosol] + 3-Coumaric acid [cytosol]

1819. 3-hydroxycinnamic acid transport via diffusion (extracellular to periplasm)
   3-Coumaric acid [extracellular] <-> 3-Coumaric acid [cytosol]

1820. 3-hydroxycinnamic acid transport via proton symport, reversible
   H+ [extracellular] + 3-Coumaric acid [extracellular] <-> H+ [cytosol] + 3-Coumaric acid [cytosol]

1821. Hexadecanoate transport via facilitated irreversible diffusion (extracellular to periplasm)
   Palmitate [extracellular] <-> Palmitate [cytosol]

1822. Trans-Rxnavi-26408.Ce.Brachyexp.Palmitate_Palmitate
   Palmitate [extracellular] <-> Palmitate [cytosol]

1823. fatty acid peroxisomal transport
   Palmitate [extracellular] <-> Palmitate [cytosol]

1824. Hexadecanoate transport via proton symport
   H+ [extracellular] + Palmitate [extracellular] <-> H+ [cytosol] + Palmitate [cytosol]

1825. transport of hexadecanoate [extraorganism-cytosol](secondary symport)
   H+ [extracellular] + Palmitate [extracellular] <-> H+ [cytosol] + Palmitate [cytosol]

1826. Hexadecanoate (n-C16:0) transport in via uniport
   Palmitate [extracellular] <-> Palmitate [cytosol]

1827. Hexadecenoate transport via facilitated irreversible diffusion (extracellular to periplasm)
   hexadecenoate [extracellular] <-> hexadecenoate [cytosol]

1828. hexadecenoate (n-C16:1) transport in via uniport
   hexadecenoate [extracellular] <-> hexadecenoate [cytosol]

1829. fatty acid peroxisomal transport
   hexadecenoate [extracellular] <-> hexadecenoate [cytosol]

1830. Fatty Acid Transport (16:1(9Z))
   hexadecenoate [extracellular] <-> hexadecenoate [cytosol]

1831. hexanoate transport via proton symport, reversible (periplasm)
   H+ [extracellular] + Hexanoate [extracellular] <-> H+ [cytosol] + Hexanoate [cytosol]

1832. Hexanoate transport via diffusion (extracellular to periplasm)
   Hexanoate [extracellular] <-> Hexanoate [cytosol]

1833. transport of hexanoate [extraorganism-cytosol](secondary symport)
   H+ [extracellular] + Hexanoate [extracellular] <-> H+ [cytosol] + Hexanoate [cytosol]

1834. Hexanoic acid transport via proton symport
   H+ [extracellular] + Hexanoate [extracellular] <-> H+ [cytosol] + Hexanoate [cytosol]

1835. L-histidine transport via ABC system (periplasm), EC 3.6.3.21
   H2O [extracellular] + ATP [cytosol] + L-Histidine [extracellular] -> ADP [cytosol] + Phosphate [cytosol] + H+ [cytosol] + L-Histidine [cytosol]

1836. 3-(3-hydroxyphenyl)propionate transport via proton symport, reversible (periplasm)
   H+ [extracellular] + Dihydro-3-coumaric acid [extracellular] <-> H+ [cytosol] + Dihydro-3-coumaric acid [cytosol]

1837. 3-(3-hydroxyphenyl)propionate transport via diffusion (extracellular to periplasm)
   Dihydro-3-coumaric acid [extracellular] <-> Dihydro-3-coumaric acid [cytosol]

1838. 3-(3-hydroxyphenyl)propionate transport via proton symport, reversible
   H+ [extracellular] + Dihydro-3-coumaric acid [extracellular] <-> H+ [cytosol] + Dihydro-3-coumaric acid [cytosol]

1839. proton transport via diffusion (extracellular to periplasm)
   H+ [extracellular] <-> H+ [cytosol]

1840. hydrogenase (ubiquinone-8: 2 protons) (periplasm), EC 1.18.99.1
   2 H+ [extracellular] + H2 [extracellular] + Ubiquinone-8 [extracellular] -> 2 H+ [cytosol] + Ubiquinol-8 [cytosol]

1841. Hydrogenase (Demethylmenaquinone-8: 2 protons) (periplasm), EC 1.18.99.1
   2 H+ [extracellular] + H2 [extracellular] + 2-Demethylmenaquinone 8 [extracellular] <-> 2 H+ [cytosol] + 2-Demethylmenaquinol 8 [cytosol]

1842. NADH dehydrogenase (demethylmenaquinone-8 & 3 protons) (periplasm), EC 1.6.5.3
   NADH [cytosol] + 4 H+ [extracellular] + 2-Demethylmenaquinone 8 [extracellular] <-> NAD [cytosol] + 3 H+ [cytosol] + 2-Demethylmenaquinol 8 [cytosol]

1843. Hydrogenase (Demethylmenaquinone-8: 2 protons), EC 1.18.99.1
   2 H+ [extracellular] + H2 [extracellular] + 2-Demethylmenaquinone 8 [extracellular] <-> 2 H+ [cytosol] + 2-Demethylmenaquinol 8 [cytosol]

1844. NADH dehydrogenase (demethylmenaquinone-8 & 2.8 protons), EC 1.6.5.3
   NADH [cytosol] + 3.8 H+ [extracellular] + 2-Demethylmenaquinone 8 [extracellular] <-> NAD [cytosol] + 2.8 H+ [cytosol] + 2-Demethylmenaquinol 8 [cytosol]

1845. NADH dehydrogenase (demethylmenaquinone-8 & 3 protons), EC 1.6.5.3
   NADH [cytosol] + 4 H+ [extracellular] + 2-Demethylmenaquinone 8 [extracellular] <-> NAD [cytosol] + 3 H+ [cytosol] + 2-Demethylmenaquinol 8 [cytosol]

1846. L-idonate transport via proton symport, reversible (periplasm), EC 3.6.3.-
   H+ [extracellular] + L-Idonate [extracellular] <-> H+ [cytosol] + L-Idonate [cytosol]

1847. L-idonate transport via diffusion (extracellular to periplasm)
   L-Idonate [extracellular] <-> L-Idonate [cytosol]

1848. L-idonate transport via proton symport, reversible, EC 3.6.3.-
   H+ [extracellular] + L-Idonate [extracellular] <-> H+ [cytosol] + L-Idonate [cytosol]

1849. L-isoleucine transport via ABC system (periplasm), EC 3.6.3.22
   H2O [extracellular] + ATP [cytosol] + L-Isoleucine [extracellular] -> ADP [cytosol] + Phosphate [cytosol] + H+ [cytosol] + L-Isoleucine [cytosol]

1850. IMP transport via diffusion (extracellular to periplasm)
   IMP [extracellular] <-> IMP [cytosol]

1851. Trans-Rxnavi-26378.Ce.Brachyexp.Imp_Imp
   IMP [extracellular] <-> IMP [cytosol]

1852. Trans-Rxnbwi-115572.Ce.Maizeexp.Imp_Imp
   H+ [extracellular] + IMP [extracellular] <-> H+ [cytosol] + IMP [cytosol]

1853. IMP transport via diffusion
   IMP [extracellular] <-> IMP [cytosol]

1854. Indole transport via proton symport, irreversible (periplasm)
   H+ [extracellular] + indol [extracellular] <-> H+ [cytosol] + indol [cytosol]

1855. Indole transport via diffusion (extracellular to periplasm)
   indol [extracellular] <-> indol [cytosol]

1856. Indole transport via proton symport, reversible
   H+ [extracellular] + indol [extracellular] <-> H+ [cytosol] + indol [cytosol]

1857. Indole transport via diffusion
   indol [extracellular] <-> indol [cytosol]

1858. isethionate transport via ABC system (periplasm)
   H2O [extracellular] + ATP [cytosol] + Isethionate [extracellular] -> ADP [cytosol] + Phosphate [cytosol] + H+ [cytosol] + Isethionate [cytosol]

1859. KDO(2)-lipid IV A transport via ABC system (periplasm)
   H2O [extracellular] + ATP [cytosol] + kdo2-lipid iva [extracellular] -> ADP [cytosol] + Phosphate [cytosol] + H+ [cytosol] + kdo2-lipid iva [cytosol]

1860. KDO(2)-lipid IV A transport via vector (periplasm to extracellular)
   kdo2-lipid iva [extracellular] <-> kdo2-lipid iva [cytosol]

1861. K(+)-Importing Atpase, EC 3.6.3.10, 3.6.3.12, 7.2.2.d
   H2O [extracellular] + ATP [cytosol] + K+ [extracellular] <-> ADP [cytosol] + Phosphate [cytosol] + H+ [cytosol] + K+ [cytosol]

1862. potassium transport in via proton symport (periplasm), EC 2.A.37.-.-
   H+ [extracellular] + K+ [extracellular] <-> H+ [cytosol] + K+ [cytosol]

1863. potassium transport out via proton antiport (periplasm), EC 2.A.37.-.-
   H+ [extracellular] + K+ [extracellular] <-> H+ [cytosol] + K+ [cytosol]

1864. potassium transport via diffusion (extracellular to periplasm), EC 1.A.1.-.-
   K+ [extracellular] <-> K+ [cytosol]

1865. L-leucine transport via ABC system (periplasm), EC 3.6.3.22
   H2O [extracellular] + ATP [cytosol] + L-Leucine [extracellular] -> ADP [cytosol] + Phosphate [cytosol] + H+ [cytosol] + L-Leucine [cytosol]

1866. Atp Phosphohydrolase (Lipopolysaccharide-Exporting), EC 3.6.3.39
   H2O [extracellular] + ATP [cytosol] + kdo2-lipid a [extracellular] -> ADP [cytosol] + Phosphate [cytosol] + H+ [cytosol] + kdo2-lipid a [cytosol]

1867. lipid A transport via vector (periplasm to extracellular)
   kdo2-lipid a [extracellular] <-> kdo2-lipid a [cytosol]

1868. Trans-Rxnavi-26433.Ce.Brachyexp.Kdo2-Lipid-A_Kdo2-Lipid-A
   kdo2-lipid a [extracellular] <-> kdo2-lipid a [cytosol]

1869. Trans-Rxnavi-26524.Ce.Brachyexp.Kdo2-Lipid-A_Kdo2-Lipid-A
   H+ [extracellular] + kdo2-lipid a [extracellular] <-> H+ [cytosol] + kdo2-lipid a [cytosol]

1870. Trans-Rxnavi-27596.Ce.Brachyexp.Kdo2-Lipid-A_Kdo2-Lipid-A
   H+ [extracellular] + kdo2-lipid a [extracellular] <-> H+ [cytosol] + kdo2-lipid a [cytosol]

1871. L-lysine transport via ABC system (periplasm), EC 3.6.3.21
   H2O [extracellular] + ATP [cytosol] + L-Lysine [extracellular] -> ADP [cytosol] + Phosphate [cytosol] + L-Lysine [cytosol] + H+ [cytosol]

1872. maltose transport via ABC system (periplasm), EC 3.6.3.18, 3.6.3.19, 3.A.1.1.-
   H2O [extracellular] + ATP [cytosol] + Maltose [extracellular] -> ADP [cytosol] + Phosphate [cytosol] + H+ [cytosol] + Maltose [cytosol]

1873. maltohexaose transport via ABC system (periplasm)
   H2O [extracellular] + ATP [cytosol] + Maltohexaose [extracellular] -> ADP [cytosol] + Phosphate [cytosol] + H+ [cytosol] + Maltohexaose [cytosol]

1874. maltohexaose transport via diffusion (extracellular to periplasm) irreversible
   Maltohexaose [extracellular] <-> Maltohexaose [cytosol]

1875. maltopentaose transport via ABC system (periplasm)
   H2O [extracellular] + ATP [cytosol] + Maltopentaose [extracellular] -> ADP [cytosol] + Phosphate [cytosol] + H+ [cytosol] + Maltopentaose [cytosol]

1876. maltopentaoseMaltotriose transport via diffusion (extracellular to periplasm) irreversible
   Maltopentaose [extracellular] <-> Maltopentaose [cytosol]

1877. Trans-Rxn0-503.Cp, EC 3.6.3.18
   H2O [extracellular] + ATP [cytosol] + Amylotriose [extracellular] -> ADP [cytosol] + Phosphate [cytosol] + H+ [cytosol] + Amylotriose [cytosol]

1878. Trans-Rxn0-504.Cp, EC 3.6.3.18, 7.5.2.1
   H2O [extracellular] + ATP [cytosol] + Maltotetraose [extracellular] -> ADP [cytosol] + Phosphate [cytosol] + H+ [cytosol] + Maltotetraose [cytosol]

1879. maltotetraoseMaltotriose transport via diffusion (extracellular to periplasm) irreversible
   Maltotetraose [extracellular] <-> Maltotetraose [cytosol]

1880. Rxn0-1683.Ce.Maizeexp.Maltotetraose_Maltotetraose
   Maltotetraose [extracellular] <-> Maltotetraose [cytosol]

1881. Trans-Rxnavi-26524.Ce.Brachyexp.Maltotetraose_Maltotetraose
   H+ [extracellular] + Maltotetraose [extracellular] <-> H+ [cytosol] + Maltotetraose [cytosol]

1882. RXN0-1683
   Maltotetraose [extracellular] <-> Maltotetraose [cytosol]

1883. RXN0-1683
   Maltotetraose [extracellular] <-> Maltotetraose [cytosol]

1884. 2-O-alpha-mannosyl-D-glycerate transport via PEP:Pyr PTS (periplasm)
   Phosphoenolpyruvate [cytosol] + alpha-Mannosylglycerate [extracellular] -> Pyruvate [cytosol] + 2(alpha-D-Mannosyl-6-phosphate)-D-glycerate [cytosol]

1885. 2-O-alpha-mannosyl-D-glycerate transport via diffusion (extracellular to periplasm)
   alpha-Mannosylglycerate [extracellular] <-> alpha-Mannosylglycerate [cytosol]

1886. D-mannose transport via PEP:Pyr PTS (periplasm)
   Phosphoenolpyruvate [cytosol] + D-Mannose [extracellular] -> Pyruvate [cytosol] + D-mannose-6-phosphate [cytosol]

1887. L-methionine transport via ABC system (periplasm), EC 3.6.3.22
   H2O [extracellular] + ATP [cytosol] + L-Methionine [extracellular] -> ADP [cytosol] + Phosphate [cytosol] + L-Methionine [cytosol] + H+ [cytosol]

1888. Trans-Rxn0-202.Cp, EC 7.4.2.j
   H2O [extracellular] + ATP [cytosol] + D-Methionine [extracellular] -> ADP [cytosol] + Phosphate [cytosol] + H+ [cytosol] + D-Methionine [cytosol]

1889. L-methionine S-oxide transport via ABC system (periplasm)
   H2O [extracellular] + ATP [cytosol] + L-Methionine Sulfoxide [extracellular] <-> ADP [cytosol] + Phosphate [cytosol] + H+ [cytosol] + L-Methionine Sulfoxide [cytosol]

1890. L-methionine S-oxide diffusion (extracellular)
   L-Methionine Sulfoxide [extracellular] <-> L-Methionine Sulfoxide [cytosol]

1891. L-methionine R-oxide transport via ABC system (periplasm)
   H2O [extracellular] + ATP [cytosol] + L-methionine-R-sulfoxide [extracellular] <-> ADP [cytosol] + Phosphate [cytosol] + H+ [cytosol] + L-methionine-R-sulfoxide [cytosol]

1892. L-methionine R-oxide diffusion (extracellular)
   L-methionine-R-sulfoxide [extracellular] <-> L-methionine-R-sulfoxide [cytosol]

1893. Mg2+-Importing Atpase, EC 3.6.3.2, 7.2.2.m
   H2O [extracellular] + ATP [cytosol] + Mg [extracellular] -> ADP [cytosol] + Phosphate [cytosol] + H+ [cytosol] + Mg [cytosol]

1894. myo-inositol phosphate transport via diffusion (extracellular to periplasm)
   Phytate [extracellular] <-> Phytate [cytosol]

1895. inositol hexakisphosphate nuclear transport (diffusion)
   Phytate [extracellular] <-> Phytate [cytosol]

1896. inositol hexakisphosphate transport (diffusion)
   Phytate [extracellular] <-> Phytate [cytosol]

1897. inositol hexakisphosphate transport (diffusion)
   Phytate [extracellular] <-> Phytate [cytosol]

1898. S-methylmethionine permease (periplasm)
   H+ [extracellular] + S-Methyl-L-methionine [extracellular] <-> H+ [cytosol] + S-Methyl-L-methionine [cytosol]

1899. S-methyl-L-methionine transport via diffusion (extracellular to periplasm)
   S-Methyl-L-methionine [extracellular] <-> S-Methyl-L-methionine [cytosol]

1900. S-Methylmethionine Permease 1
   H+ [extracellular] + S-Methyl-L-methionine [extracellular] <-> H+ [cytosol] + S-Methyl-L-methionine [cytosol]

1901. Trans-Rxn0-486.Cp
   S-Methyl-L-methionine [extracellular] <-> S-Methyl-L-methionine [cytosol]

1902. mannitol transport via PEP:Pyr PTS (periplasm)
   Phosphoenolpyruvate [cytosol] + D-Mannitol [extracellular] -> Pyruvate [cytosol] + 1-O-phosphonato-D-mannitol [cytosol]

1903. mannitol transport via diffusion (extracellular to periplasm)
   D-Mannitol [extracellular] <-> D-Mannitol [cytosol]

1904. Trans-Rxnavi-26524.Ce.Brachyexp.Mannitol_Mannitol
   H+ [extracellular] + D-Mannitol [extracellular] <-> H+ [cytosol] + D-Mannitol [cytosol]

1905. Rxn0-1683.Ce.Maizeexp.Mannitol_Mannitol
   D-Mannitol [extracellular] <-> D-Mannitol [cytosol]

1906. Trans-Rxnbwi-115506.Cd.Maizeexp.Mannitol_Mannitol
   D-Mannitol [extracellular] <-> D-Mannitol [cytosol]

1907. molybdate transport via diffusion (extracellular to periplasm)
   Molybdate [extracellular] <-> Molybdate [cytosol]

1908. TRANS-RXN4LZ-7588.ce
   Molybdate [extracellular] <-> Molybdate [cytosol]

1909. methanesulfonate transport via ABC system (periplasm)
   H2O [extracellular] + ATP [cytosol] + methanesulfonate [extracellular] -> ADP [cytosol] + Phosphate [cytosol] + H+ [cytosol] + methanesulfonate [cytosol]

1910. nitrious oxide transport via diffusion (extracellular to periplasm)
   Nitrous oxide [extracellular] <-> Nitrous oxide [cytosol]

1911. nitrious oxide transport (diffusion)
   Nitrous oxide [extracellular] <-> Nitrous oxide [cytosol]

1912. Nitrous oxide transport via diffusion
   Nitrous oxide [extracellular] <-> Nitrous oxide [cytosol]

1913. NADH dehydrogenase (ubiquinone-8 & 3 protons) (periplasm), EC 1.6.5.3
   NADH [cytosol] + 4 H+ [extracellular] + Ubiquinone-8 [extracellular] -> NAD [cytosol] + 3 H+ [cytosol] + Ubiquinol-8 [cytosol]

1914. sodium proton antiporter (H:NA is 1.5) (periplasm)
   3 H+ [extracellular] + 2 Na+ [extracellular] <-> 3 H+ [cytosol] + 2 Na+ [cytosol]

1915. sodium proton antiporter (H:NA is 2) (periplasm)
   2 H+ [extracellular] + Na+ [extracellular] <-> 2 H+ [cytosol] + Na+ [cytosol]

1916. Sodium/Proton Antiport
   H+ [extracellular] + Na+ [extracellular] <-> H+ [cytosol] + Na+ [cytosol]

1917. sodium transport via diffusion (extracellular to periplasm)
   Na+ [extracellular] <-> Na+ [cytosol]

1918. ammonia transport via diffusion (extracellular to periplasm)
   NH3 [extracellular] <-> NH3 [cytosol]

1919. Trans-Rxn0-206.Cp
   NH3 [extracellular] <-> NH3 [cytosol]

1920. NMN permease (periplasm)
   Nicotinamide ribonucleotide [extracellular] <-> Nicotinamide ribonucleotide [cytosol]

1921. NMN transport via diffusion (extracellular to periplasm)
   Nicotinamide ribonucleotide [extracellular] <-> Nicotinamide ribonucleotide [cytosol]

1922. Transport Of Nicotinamide Mononucleotide, Extracellular
   H+ [extracellular] + Nicotinamide ribonucleotide [extracellular] <-> H+ [cytosol] + Nicotinamide ribonucleotide [cytosol]

1923. NMN mitochondrial transport via proton symport
   H+ [extracellular] + Nicotinamide ribonucleotide [extracellular] <-> H+ [cytosol] + Nicotinamide ribonucleotide [cytosol]

Subsystem: Transport